Secondary bile acid biosynthesis - Campylobacter coli 76339
KEGG pathway ccol00121
Organism: Campylobacter coli 76339 (Prokaryotes > Bacteria > Campylobacterota > Campylobacter)
Genes are placed on KEGG's reference pathway by orthology. The organism may not use every step.
Class: Metabolism > Lipid metabolism

Genes
- BN865_13120c: 3-oxoacyl-[acyl-carrier protein] reductase [K00076; EC 1.1.1.159]
